Cofactor and Prosthetic Group Biosynthesis in an organism or community that the file does not name (part 2 of 2)
Subsystem of iUTI89_1310 (pascalaldo/bigg_models_data), a genome-scale metabolic model of an organism or community that the file does not name. It holds 228 reactions and 180 genes.

110. protoporphyrinogen oxidase (aerobic), EC 1.3.3.4
   Protoporphyrinogen IX + 1.5 O2 -> Protoporphyrin + 3 H2O  (cytosol)
   Genes: UTI89_C4435

111. protoporphyrinogen oxidase (anaerobic), EC 1.3.3.4
   3 Fumarate + Protoporphyrinogen IX -> 3 Succinate + Protoporphyrin  (cytosol)
   Genes: UTI89_C4435

112. Oxygen Independent coproporphyrinogen-III oxidase, EC 1.3.98.3, 1.3.99.22
   2 S-Adenosyl-L-methionine + Coproporphyrinogen III -> 2 CO2 + 2 L-Methionine + Protoporphyrinogen IX + 2 5'-Deoxyadenosine  (cytosol)
   Genes: UTI89_C4456

113. O-Phospho-4-hydroxy-L-threonine:2-oxoglutarate aminotransferase, EC 2.6.1.52
   2-Oxo-3-hydroxy-4-phosphobutanoate + L-Glutamate <-> O-Phospho-4-hydroxy-L-threonine + 2-Oxoglutarate  (cytosol)
   Genes: UTI89_C0978

114. 2-succinyl-5-enolpyruvyl-6-hydroxy-3-cyclohexene-1-carboxylate synthase, EC 2.2.1.9
   Isochorismate + H+ + 2-Oxoglutarate -> CO2 + 2-succinyl-5-enolpyruvyl-6-hydroxy-3-cyclohexene-1-carboxylate  (cytosol)
   Genes: UTI89_C2548

115. 2-succinyl-6-hydroxy-2,4-cyclohexadiene 1-carboxylate synthase, EC 4.2.99.20
   2-succinyl-5-enolpyruvyl-6-hydroxy-3-cyclohexene-1-carboxylate -> Pyruvate + 2-Succinyl-6-hydroxy-2,4-cyclohexadiene-1-carboxylate  (cytosol)
   Genes: UTI89_C2547

116. O-succinylbenzoate-CoA synthase, EC 4.2.1.113
   2-Succinyl-6-hydroxy-2,4-cyclohexadiene-1-carboxylate -> o-Succinylbenzoate + H2O  (cytosol)
   Genes: UTI89_C2544

117. o-succinylbenzoate-CoA ligase, EC 6.2.1.26
   Coenzyme A + o-Succinylbenzoate + ATP -> AMP + O-Succinylbenzoyl-CoA + Diphosphate  (cytosol)
   Genes: UTI89_C2543

118. 1,4-dihydroxy-2-napthoyl-CoA synthase
   H+ + O-Succinylbenzoyl-CoA -> 1,4-dihydroxy-2-napthoyl-CoA + H2O  (cytosol)
   Genes: UTI89_C2545

119. 1,4-dihydroxy-2-napthoyl-CoA thioesterase
   1,4-dihydroxy-2-napthoyl-CoA + H2O -> Coenzyme A + H+ + 1,4-Dihydroxy-2-naphthoate  (cytosol)
   Genes: UTI89_C0732

120. naphthoate synthase, EC 4.1.3.36
   O-Succinylbenzoyl-CoA -> 1,4-Dihydroxy-2-naphthoate + Coenzyme A  (cytosol)
   Genes: UTI89_C2545

121. 4-Hydroxy-L-threonine synthase, EC 4.2.3, 4.2.3.1
   H2O + O-Phospho-4-hydroxy-L-threonine -> 4-Hydroxy-L-threonine + Phosphate  (cytosol)
   Genes: UTI89_C0004

122. 4-Hydroxy-L-threonine kinase, EC 2.7.1
   4-Hydroxy-L-threonine + ATP -> H+ + O-Phospho-4-hydroxy-L-threonine + ADP  (cytosol)
   Genes: UTI89_C0003

123. 4-amino-2-methyl-5-phosphomethylpyrimidine synthetase
   Nicotinamide adenine dinucleotide + H2O + 5-amino-1-(5-phospho-D-ribosyl)imidazole -> 3 H+ + 2 Formate + 4-Amino-2-methyl-5-phosphomethylpyrimidine + Nicotinamide adenine dinucleotide - reduced  (cytosol)
   Genes: UTI89_C3825

124. phosphomethylpyrimidine kinase, EC 2.7.4.7
   ATP + 4-Amino-2-methyl-5-phosphomethylpyrimidine -> 2-Methyl-4-amino-5-hydroxymethylpyrimidine diphosphate + ADP  (cytosol)
   Genes: UTI89_C2377

125. 2-Methyl-4-amino-5-hydroxymethylpyrimidine diphosphatase
   2-Methyl-4-amino-5-hydroxymethylpyrimidine diphosphate + H2O -> Phosphate + H+ + 4-Amino-2-methyl-5-phosphomethylpyrimidine  (cytosol)
   Genes: UTI89_C0474 or UTI89_C1263

126. aspartate 1-decarboxylase, EC 4.1.1.11, 4.1.1.15
   L-Aspartate + H+ -> CO2 + beta-Alanine  (cytosol)
   Genes: UTI89_C0144

127. pantothenate synthase, EC 6.3.2.1
   beta-Alanine + ATP + (R)-Pantoate -> H+ + AMP + (R)-Pantothenate + Diphosphate  (cytosol)
   Genes: UTI89_C0147

128. pantothenate kinase, EC 2.7.1.33
   ATP + (R)-Pantothenate -> H+ + D-4'-Phosphopantothenate + ADP  (cytosol)
   Genes: UTI89_C3802

129. phosphopantothenate-cysteine ligase, EC 6.3.2.5
   CTP + D-4'-Phosphopantothenate + L-Cysteine -> H+ + CMP + N-((R)-4-Phosphopantothenoyl)-L-cysteine + Diphosphate  (cytosol)
   Genes: UTI89_C4183

130. phosphopantothenoylcysteine decarboxylase, EC 4.1.1.36
   H+ + N-((R)-4-Phosphopantothenoyl)-L-cysteine -> CO2 + Pantetheine 4'-phosphate  (cytosol)
   Genes: UTI89_C4183

131. pantetheine-phosphate adenylyltransferase, EC 2.7.7.3
   ATP + H+ + Pantetheine 4'-phosphate -> Dephospho-CoA + Diphosphate  (cytosol)
   Genes: UTI89_C4177

132. dephospho-CoA kinase, EC 2.7.1.24
   ATP + Dephospho-CoA -> Coenzyme A + H+ + ADP  (cytosol)
   Genes: UTI89_C0111

133. triphosphoribosyl-dephospho-CoA synthase, EC 2.4.2.52
   ATP + Dephospho-CoA -> 2'-(5''-triphosphoribosyl)-3'-dephospho-CoA + Adenine  (cytosol)
   Genes: UTI89_C0615

134. L-aspartate oxidase
   L-Aspartate + Ubiquinone-8 -> H+ + Ubiquinol-8 + Iminoaspartate  (cytosol)
   Genes: UTI89_C2896

135. quinolinate synthase, EC 2.5.1.72
   Dihydroxyacetone phosphate + Iminoaspartate -> Phosphate + Quinolinate + 2 H2O  (cytosol)
   Genes: UTI89_C0747

136. nicotinate-nucleotide diphosphorylase (carboxylating), EC 2.4.2.19
   2 H+ + 5-Phospho-alpha-D-ribose 1-diphosphate + Quinolinate -> CO2 + Nicotinate D-ribonucleotide + Diphosphate  (cytosol)
   Genes: UTI89_C0117

137. Nicotinate-nucleotide dimethylbenzimidazole phosphoribosyltransferase, EC 2.4.2.21
   5,6-Dimethylbenzimidazole + Nicotinate D-ribonucleotide -> H+ + N1-(5-Phospho-alpha-D-ribosyl)-5,6-dimethylbenzimidazole + Nicotinate  (cytosol)
   Genes: UTI89_C2229

138. alpha-ribazole 5-phosphate phosphatase, EC 3.1.3.73
   N1-(5-Phospho-alpha-D-ribosyl)-5,6-dimethylbenzimidazole + H2O -> Phosphate + N1-(alpha-D-ribosyl)-5,6-dimethylbenzimidazole  (cytosol)
   Genes: UTI89_C0641

139. Adenosylcobalamin 5'-phosphate synthase, EC 2.7.8.26
   N1-(alpha-D-ribosyl)-5,6-dimethylbenzimidazole + Adenosine-GDP-cobinamide -> H+ + Adenosylcobalamin + GMP  (cytosol)
   Genes: UTI89_C2230

140. cob(I)alamin adenosyltransferase, EC 2.5.1.17
   Cob(I)alamin + ATP + H+ <-> Adenosylcobalamin + Inorganic triphosphate  (cytosol)
   Genes: UTI89_C1538

141. Cobinamide adenyltransferase, EC 2.5.1.17
   Cobinamide + ATP + H+ <-> Inorganic triphosphate + Adenosyl cobinamide  (cytosol)
   Genes: UTI89_C1538

142. Adenosyl cobinamide kinase, EC 2.7.1.156
   Adenosyl cobinamide + ATP -> H+ + Adenosyl cobinamide phosphate + ADP  (cytosol)
   Genes: UTI89_C2231

143. Adenosyl cobinamide phosphate guanyltransferase, EC 2.7.7.62
   GTP + H+ + Adenosyl cobinamide phosphate -> Adenosine-GDP-cobinamide + Diphosphate  (cytosol)
   Genes: UTI89_C2231

144. Adenosylcobalamin phosphate synthase
   Adenosine-GDP-cobinamide + N1-(5-Phospho-alpha-D-ribosyl)-5,6-dimethylbenzimidazole -> GMP + H+ + Adenosylcobalamin-phosphate  (cytosol)
   Genes: UTI89_C2230

145. Adenosylcobalamin phosphate phosphatase
   H2O [periplasm] + Adenosylcobalamin-phosphate [cytosol] -> Adenosylcobalamin [cytosol] + Phosphate [periplasm]
   Genes: UTI89_C0641

146. nicotinic acid mononucleotide pyrophosphorylase, EC 6.3.4.21
   ATP + 5-Phospho-alpha-D-ribose 1-diphosphate + H2O + Nicotinate -> Phosphate + Nicotinate D-ribonucleotide + ADP + Diphosphate  (cytosol)
   Genes: UTI89_C1003

147. L-aspartate oxidase
   L-Aspartate + Menaquinone 8 -> H+ + Iminoaspartate + Menaquinol 8  (cytosol)
   Genes: UTI89_C2896

148. L-aspartate oxidase, EC 1.5.99
   L-Aspartate + Fumarate -> Succinate + H+ + Iminoaspartate  (cytosol)
   Genes: UTI89_C2896

149. L-aspartate oxidase, EC 1.4.3.16
   L-Aspartate + O2 -> Iminoaspartate + H+ + Hydrogen peroxide  (cytosol)
   Genes: UTI89_C2896

150. Chorismate pyruvate lyase, EC 4.1.3.40
   chorismate -> 4-Hydroxybenzoate + Pyruvate  (cytosol)
   Genes: UTI89_C4609

151. cyclic pyranopterin monophosphate synthase, EC 4.1.99.18
   GTP + H2O -> cyclic pyranopterin monophosphate + Diphosphate  (cytosol)
   Genes: UTI89_C0780 and UTI89_C0783

152. 3,4-Dihydroxy-2-butanone-4-phosphate synthase, EC 4.1.99.12
   D-Ribulose 5-phosphate -> H+ + Formate + 3,4-dihydroxy-2-butanone 4-phosphate  (cytosol)
   Genes: UTI89_C3483

153. riboflavin synthase, EC 2.5.1.78, 2.5.1.9
   4-(1-D-Ribitylamino)-5-aminouracil + 3,4-dihydroxy-2-butanone 4-phosphate -> Phosphate + 2 H2O + 6,7-Dimethyl-8-(1-D-ribityl)lumazine  (cytosol)
   Genes: UTI89_C1853

154. riboflavin synthase, EC 2.5.1.9
   2 6,7-Dimethyl-8-(1-D-ribityl)lumazine -> 4-(1-D-Ribitylamino)-5-aminouracil + Riboflavin  (cytosol)
   Genes: UTI89_C0437

155. flavin reductase, EC 1.5.1.30, 1.5.1.41
   Riboflavin + H+ + Nicotinamide adenine dinucleotide phosphate - reduced -> Reduced riboflavin + Nicotinamide adenine dinucleotide phosphate  (cytosol)
   Genes: UTI89_C4429 or (UTI89_C3127 and UTI89_C3128)

156. flavin reductase (NAD), EC 1.5.1.36, 1.5.1.41
   Riboflavin + H+ + Nicotinamide adenine dinucleotide - reduced -> Reduced riboflavin + Nicotinamide adenine dinucleotide  (cytosol)
   Genes: UTI89_C4429

157. riboflavin kinase, EC 2.7.1.26
   ATP + Riboflavin -> H+ + ADP + FMN  (cytosol)
   Genes: UTI89_C0027

158. FMN adenylyltransferase, EC 2.7.7.2
   ATP + H+ + FMN -> Flavin adenine dinucleotide oxidized + Diphosphate  (cytosol)
   Genes: UTI89_C0027

159. FMN reductase, EC 1.5.1.-, 1.5.1.36, 1.5.1.39
   H+ + FMN + Nicotinamide adenine dinucleotide - reduced -> Reduced FMN + Nicotinamide adenine dinucleotide  (cytosol)
   Genes: UTI89_C1009 or UTI89_C4429

160. FMN reductase, EC 1.5.1.-, 1.5.1.38, 1.5.1.39
   H+ + Nicotinamide adenine dinucleotide phosphate - reduced + FMN -> Reduced FMN + Nicotinamide adenine dinucleotide phosphate  (cytosol)
   Genes: UTI89_C4429 or UTI89_C1009 or (UTI89_C3127 and UTI89_C3128)

161. 2,3-dihydroxybenzoylserine hydrolase
   2,3-dihydroxybenzoylserine + H2O -> L-Serine + 2,3-Dihydroxybenzoate  (cytosol)

162. 2,3-dihydro-2,3-dihydroxybenzoate dehydrogenase, EC 1.3.1.28
   Nicotinamide adenine dinucleotide + 2,3-Dihydro-2,3-dihydroxybenzoate <-> H+ + 2,3-Dihydroxybenzoate + Nicotinamide adenine dinucleotide - reduced  (cytosol)
   Genes: UTI89_C0598

163. 2,3-dihydroxybenzoate adenylate synthase, EC 2.7.7.58
   ATP + H+ + 2,3-Dihydroxybenzoate -> (2,3-Dihydroxybenzoyl)adenylate + Diphosphate  (cytosol)
   Genes: UTI89_C0596

164. enterochelin synthase
   3 L-seryl-AMP + 3 (2,3-Dihydroxybenzoyl)adenylate -> 9 H+ + Enterochelin + 6 AMP  (cytosol)
   Genes: UTI89_C0583

165. (L-seryl)adenylate synthase
   ATP + H+ + L-Serine <-> L-seryl-AMP + Diphosphate  (cytosol)
   Genes: UTI89_C0588

166. 1-Deoxy-D-xylulose kinase, EC 2.7.1
   1-deoxy-D-xylulose + ATP -> H+ + ADP + 1-deoxy-D-xylulose 5-phosphate  (cytosol)
   Genes: UTI89_C4105

167. Erythrose 4-phosphate dehydrogenase, EC 1.2.1.72
   D-Erythrose 4-phosphate + Nicotinamide adenine dinucleotide + H2O <-> 2 H+ + 4-Phospho-D-erythronate + Nicotinamide adenine dinucleotide - reduced  (cytosol)
   Genes: UTI89_C3310 or UTI89_C1975

168. Erythronate 4-phosphate (4per) dehydrogenase, EC 1.1.1.290
   4-Phospho-D-erythronate + Nicotinamide adenine dinucleotide <-> H+ + 2-Oxo-3-hydroxy-4-phosphobutanoate + Nicotinamide adenine dinucleotide - reduced  (cytosol)
   Genes: UTI89_C2605

169. FAD reductase, EC 1.5.1.36, 1.5.1.37, 1.5.1.45
   H+ + Flavin adenine dinucleotide oxidized + Nicotinamide adenine dinucleotide - reduced -> Nicotinamide adenine dinucleotide + Flavin adenine dinucleotide reduced  (cytosol)
   Genes: UTI89_C4429

170. FAD reductase, EC 1.5.1.30, 1.5.1.45
   H+ + Nicotinamide adenine dinucleotide phosphate - reduced + Flavin adenine dinucleotide oxidized -> Nicotinamide adenine dinucleotide phosphate + Flavin adenine dinucleotide reduced  (cytosol)
   Genes: UTI89_C3127 and UTI89_C3128

171. GDP diphosphokinase, EC 2.7.6.5
   GDP + ATP -> H+ + AMP + Guanosine 3',5'-bis(diphosphate)  (cytosol)
   Genes: UTI89_C3154 or UTI89_C4195

172. guanosine-3',5'-bis(diphosphate) 3'-diphosphatase, EC 3.1.7.2
   H2O + Guanosine 3',5'-bis(diphosphate) -> GDP + Diphosphate  (cytosol)
   Genes: UTI89_C4195

173. glutathione hydralase (periplasmic), EC 3.4.19, 3.4.19.13
   H2O + Reduced glutathione -> L-Glutamate + Cys-Gly  (periplasm)
   Genes: UTI89_C3954

174. GTP cyclohydrolase I, EC 3.5.4.16
   GTP + H2O -> H+ + Formate + 2-Amino-4-hydroxy-6-(erythro-1,2,3-trihydroxypropyl)dihydropteridine triphosphate  (cytosol)
   Genes: UTI89_C2427

175. 6-carboxy-5,6,7,8-tetrahydropterin synthase, EC 4.1.2.50
   2-Amino-4-hydroxy-6-(erythro-1,2,3-trihydroxypropyl)dihydropteridine triphosphate + H2O -> Acetaldehyde + Inorganic triphosphate + 6-carboxy-5,6,7,8-tetrahydropterin + H+  (cytosol)
   Genes: UTI89_C3129

176. 7-deaza-7-carboxyguanine synthase, EC 4.3.99.3
   6-carboxy-5,6,7,8-tetrahydropterin + H+ -> 7-deaza-7-carboxyguanine + Ammonium  (cytosol)

177. 7-cyano-7-carbaguanine synthase, EC 6.3.4.20
   ATP + 7-deaza-7-carboxyguanine + Ammonium -> Phosphate + H+ + 7-cyano-7-carbaguanine + ADP + H2O  (cytosol)
   Genes: UTI89_C0472

178. 7-cyano-7-deazaguanine reductase, EC 1.7.1.13
   2 Nicotinamide adenine dinucleotide phosphate - reduced + 3 H+ + 7-cyano-7-carbaguanine -> 7-aminomethyl-7-deazaguanine + 2 Nicotinamide adenine dinucleotide phosphate  (cytosol)
   Genes: UTI89_C3164

179. dihydroneopterin triphosphate 2'-epimerase, EC 5.1.99.
   2-Amino-4-hydroxy-6-(erythro-1,2,3-trihydroxypropyl)dihydropteridine triphosphate <-> dihydromonapterin-triphosphate  (cytosol)
   Genes: UTI89_C2587

180. Dihydroneopterin triphosphate pyrophosphatase, EC 3.6.1.67
   2-Amino-4-hydroxy-6-(erythro-1,2,3-trihydroxypropyl)dihydropteridine triphosphate + H2O -> H+ + Dihydroneopterin monophosphate + Diphosphate  (cytosol)
   Genes: UTI89_C0108 or UTI89_C2069

181. Dihydroneopterin monophosphate dephosphorylase, EC 3.6.1, 3.6.1.-
   H2O + Dihydroneopterin monophosphate -> Dihydroneopterin + Phosphate  (cytosol)

182. dihydroneopterin aldolase reversible, EC 4.1.2.25
   Dihydroneopterin <-> Glycolaldehyde + 6-hydroxymethyl dihydropterin  (cytosol)
   Genes: UTI89_C3494

183. 6-hydroxymethyl-dihydropterin pyrophosphokinase, EC 2.7.6.3
   ATP + 6-hydroxymethyl dihydropterin -> H+ + 6-hydroxymethyl-dihydropterin pyrophosphate + AMP  (cytosol)
   Genes: UTI89_C0156

184. Dihydroneopterin epimerase
   Dihydroneopterin <-> Dihydromonapterin  (cytosol)
   Genes: UTI89_C3494

185. Dihydromonapterin reductase
   Nicotinamide adenine dinucleotide phosphate - reduced + H+ + Dihydromonapterin -> Tetrahydromonapterin + Nicotinamide adenine dinucleotide phosphate  (cytosol)
   Genes: UTI89_C1794

186. GTP cyclohydrolase II (25drapp), EC 3.5.4.25
   GTP + 3 H2O -> 2,5-Diamino-6-(ribosylamino)-4-(3H)-pyrimidinone 5'-phosphate + 2 H+ + Formate + Diphosphate  (cytosol)
   Genes: UTI89_C1548

187. diaminohydroxyphosphoribosylaminopryrimidine deaminase (25drapp), EC 3.5.4.26
   H+ + 2,5-Diamino-6-(ribosylamino)-4-(3H)-pyrimidinone 5'-phosphate + H2O -> Ammonium + 5-Amino-6-(5'-phosphoribosylamino)uracil  (cytosol)
   Genes: UTI89_C0436

188. 5-amino-6-(5-phosphoribosylamino)uracil reductase, EC 1.1.1.193
   H+ + Nicotinamide adenine dinucleotide phosphate - reduced + 5-Amino-6-(5'-phosphoribosylamino)uracil -> 5-Amino-6-(5'-phosphoribitylamino)uracil + Nicotinamide adenine dinucleotide phosphate  (cytosol)
   Genes: UTI89_C0436

189. pyrimidine phosphatase, EC 3.1.3.-, 3.1.3.104
   5-Amino-6-(5'-phosphoribitylamino)uracil + H2O -> 4-(1-D-Ribitylamino)-5-aminouracil + Phosphate  (cytosol)

190. GTP diphosphokinase, EC 2.7.6.5
   GTP + ATP -> H+ + Guanosine 3'-diphosphate 5'-triphosphate + AMP  (cytosol)
   Genes: UTI89_C3154

191. guanosine 3'-diphosphate 5'-triphosphate 3'-diphosphatase, EC 3.1.7.2
   Guanosine 3'-diphosphate 5'-triphosphate + H2O -> GTP + Diphosphate  (cytosol)
   Genes: UTI89_C4195

192. guanosine-5'-triphosphate,3'-diphosphate diphosphatase, EC 3.6.1.11, 3.6.1.40
   Guanosine 3'-diphosphate 5'-triphosphate + H2O -> Guanosine 3',5'-bis(diphosphate) + H+ + Phosphate  (cytosol)
   Genes: UTI89_C4333

193. hydroxyethylthiazole kinase, EC 2.7.1.50
   ATP + 4-Methyl-5-(2-hydroxyethyl)-thiazole -> H+ + ADP + 4-Methyl-5-(2-phosphoethyl)-thiazole  (cytosol)
   Genes: UTI89_C2378

194. hydroxymethylpyrimidine kinase (ATP), EC 2.7.1.49
   ATP + 4-Amino-5-hydroxymethyl-2-methylpyrimidine -> H+ + 4-Amino-2-methyl-5-phosphomethylpyrimidine + ADP  (cytosol)
   Genes: UTI89_C2377 or UTI89_C2752

195. isochorismate synthase, EC 5.4.4.2
   chorismate <-> Isochorismate  (cytosol)
   Genes: UTI89_C2549

196. isochorismatase, EC 3.3.2.1
   Isochorismate + H2O -> Pyruvate + 2,3-Dihydro-2,3-dihydroxybenzoate  (cytosol)
   Genes: UTI89_C0597

197. Isochorismate Synthase
   chorismate -> Isochorismate  (cytosol)
   Genes: UTI89_C0595

198. Lipoate-ATP adenylate transferase, EC 2.7.7.63, 6.3.1.20
   ATP + Lipoate -> Diphosphate + lipoyl-AMP  (cytosol)
   Genes: UTI89_C5157

199. Lipoyl-adenylate protein ligase
   lipoyl-AMP -> AMP + lipoate (protein bound)  (cytosol)
   Genes: UTI89_C5157

200. Lipoyl(octanoyl) transferase
   H+ + Octanoyl-ACP (n-C8:0ACP) -> acyl carrier protein + octanoate (protein bound)  (cytosol)
   Genes: UTI89_C0632

201. Malonyl-CoA methyltransferase
   Malonyl-CoA + S-Adenosyl-L-methionine -> malonyl-CoA methyl ester + S-Adenosyl-L-homocysteine  (cytosol)
   Genes: UTI89_C0775

202. 3-Oxo-glutaryl-[ACP] methyl ester synthase
   H+ + malonyl-CoA methyl ester + Malonyl-[acyl-carrier protein] -> CO2 + Coenzyme A + 3-Oxo-glutaryl-[acyl-carrier protein] methyl ester  (cytosol)
   Genes: UTI89_C1216

203. 3-Oxo-glutaryl-[ACP] methyl ester reductase
   H+ + Nicotinamide adenine dinucleotide phosphate - reduced + 3-Oxo-glutaryl-[acyl-carrier protein] methyl ester -> 3-Hydroxyglutaryl-[acyl-carrier protein] methyl ester + Nicotinamide adenine dinucleotide phosphate  (cytosol)
   Genes: UTI89_C1218

204. 3-Oxo-glutaryl-[ACP] methyl ester dehydratase, EC 4.2.1.59
   3-Hydroxyglutaryl-[acyl-carrier protein] methyl ester -> H2O + Enoylglutaryl-[acyl-carrier protein] methyl ester  (cytosol)
   Genes: UTI89_C0195

205. Enoylglutaryl-[ACP] methyl ester reductase, EC 1.3.1.10
   H+ + Nicotinamide adenine dinucleotide phosphate - reduced + Enoylglutaryl-[acyl-carrier protein] methyl ester -> Nicotinamide adenine dinucleotide phosphate + Glutaryl-[acyl-carrier protein] methyl ester  (cytosol)
   Genes: UTI89_C1561

206. 3-Oxo-pimeloyl-[ACP] methyl ester synthase
   H+ + Glutaryl-[acyl-carrier protein] methyl ester + Malonyl-[acyl-carrier protein] -> CO2 + acyl carrier protein + 3-Oxo-pimeloyl-[acyl-carrier protein] methyl ester  (cytosol)
   Genes: UTI89_C2608

207. 3-Oxo-pimeloyl-[ACP] methyl ester reductase
   3-Oxo-pimeloyl-[acyl-carrier protein] methyl ester + H+ + Nicotinamide adenine dinucleotide phosphate - reduced -> Nicotinamide adenine dinucleotide phosphate + 3-Hydroxypimeloyl-[acyl-carrier protein] methyl ester  (cytosol)
   Genes: UTI89_C1218

208. 3-Oxo-pimeloyl-[ACP] methyl ester dehydratase, EC 4.2.1.59
   3-Hydroxypimeloyl-[acyl-carrier protein] methyl ester -> H2O + Enoylpimeloyl-[acyl-carrier protein] methyl ester  (cytosol)
   Genes: UTI89_C0195

209. Enoylpimeloyl-[ACP] methyl ester reductase, EC 1.3.1.10
   H+ + Nicotinamide adenine dinucleotide phosphate - reduced + Enoylpimeloyl-[acyl-carrier protein] methyl ester -> Pimeloyl-[acyl-carrier protein] methyl ester + Nicotinamide adenine dinucleotide phosphate  (cytosol)
   Genes: UTI89_C1561

210. Pimeloyl-[ACP] methyl ester esterase, EC 3.1.1.85
   Pimeloyl-[acyl-carrier protein] methyl ester + H2O -> Pimeloyl-[acyl-carrier protein] + Methanol  (cytosol)
   Genes: UTI89_C3913

211. 3-methyl-2-oxobutanoate hydroxymethyltransferase, EC 2.1.2.11
   5,10-Methylenetetrahydrofolate + 3-Methyl-2-oxobutanoate + H2O -> 5,6,7,8-Tetrahydrofolate + 2-Dehydropantoate  (cytosol)
   Genes: UTI89_C0148

212. 2-dehydropantoate 2-reductase, EC 1.1.1.169
   H+ + Nicotinamide adenine dinucleotide phosphate - reduced + 2-Dehydropantoate -> (R)-Pantoate + Nicotinamide adenine dinucleotide phosphate  (cytosol)
   Genes: UTI89_C0448 or UTI89_C4330

213. NAD diphosphatase, EC 3.6.1.22, 3.6.1.9
   Nicotinamide adenine dinucleotide + H2O -> 2 H+ + NMN + AMP  (cytosol)
   Genes: UTI89_C3823 or UTI89_C2743

214. nicotinamide-nucleotide adenylyltransferase, EC 2.7.7.1, 2.7.7.18
   ATP + H+ + NMN -> Nicotinamide adenine dinucleotide + Diphosphate  (cytosol)
   Genes: UTI89_C5161 or UTI89_C0642

215. nicotinamide-nucleotide amidase, EC 3.5.1.42
   NMN + H2O -> Ammonium + Nicotinate D-ribonucleotide  (cytosol)

216. NMN nucleosidase, EC 3.2.2.14
   NMN + H2O -> alpha-D-Ribose 5-phosphate + H+ + Nicotinamide  (cytosol)

217. nicotinamidase, EC 3.5.1.19
   Nicotinamide + H2O -> Ammonium + Nicotinate  (cytosol)
   Genes: UTI89_C1964

218. NAD kinase, EC 2.7.1.23
   ATP + Nicotinamide adenine dinucleotide -> H+ + Nicotinamide adenine dinucleotide phosphate + ADP  (cytosol)
   Genes: UTI89_C2949

219. NAD nucleosidase, EC 3.2.2.5, 3.2.2.6, 3.5.1.-
   Nicotinamide adenine dinucleotide + H2O -> H+ + ADPribose + Nicotinamide  (cytosol)

220. NADP phosphatase, EC 3.1.3.-, 3.1.3.1, 3.1.3.2
   Nicotinamide adenine dinucleotide phosphate + H2O -> Nicotinamide adenine dinucleotide + Phosphate  (cytosol)

221. NAD synthase (nh3), EC 6.3.1.5, 6.3.5.1
   ATP + Ammonium + Deamino-NAD+ -> H+ + Nicotinamide adenine dinucleotide + AMP + Diphosphate  (cytosol)
   Genes: UTI89_C1934

222. Octanoate non-lipoylated apo domain ligase
   octanoate (n-C8:0) + ATP + H+ -> AMP + octanoate (protein bound) + Diphosphate  (cytosol)
   Genes: UTI89_C5157

223. thiamine kinase, EC 2.7.1.89
   ATP + Thiamin -> H+ + Thiamin monophosphate + ADP  (cytosol)
   Genes: UTI89_C1234

224. tyrosine lyase, EC 4.1.99.19
   S-Adenosyl-L-methionine + Nicotinamide adenine dinucleotide phosphate - reduced + L-Tyrosine -> H+ + p-Cresol + dehydroglycine + Nicotinamide adenine dinucleotide phosphate + 5'-Deoxyadenosine + L-Methionine  (cytosol)
   Genes: UTI89_C3829

225. Biotin sulfoxide reductase
   d-biotin d-sulfoxide + H+ + Nicotinamide adenine dinucleotide - reduced -> Biotin + Nicotinamide adenine dinucleotide + H2O  (cytosol)
   Genes: UTI89_C4091

226. nmn hydrolysis, EC 3.1.3.-, 3.1.3.5
   H2O + NMN -> Phosphate + N-Ribosylnicotinamide  (extracellular space)
   Genes: UTI89_C3129

227. ribosylnicotinamide kinase, EC 2.7.1.22
   ATP + N-Ribosylnicotinamide -> H+ + ADP + NMN  (cytosol)
   Genes: UTI89_C5161

228. Biotin sulfoxide reductase, EC 1.-.-.-
   d-biotin d-sulfoxide + H+ + Nicotinamide adenine dinucleotide phosphate - reduced -> Biotin + Nicotinamide adenine dinucleotide phosphate + H2O  (cytosol)
   Genes: UTI89_C4091